Transport, Outer Membrane Porin in Escherichia coli str. K-12 substr. MG1655 (part 1 of 2)
Subsystem of E_coli_K12_iJO1366 (ankueken/SCC), a genome-scale metabolic model of Escherichia coli str. K-12 substr. MG1655. It holds 270 reactions and 7 genes.

1. (R)-Propane-1,2-diol transport via diffusion (extracellular to periplasm)
   (R)-Propane-1,2-diol [extracellular space] <=> (R)-Propane-1,2-diol [periplasm]
   Genes: phoE [b0241] or ompF [b0929] or ompN [b1377] or ompC [b2215]

2. (S)-Propane-1,2-diol transport via diffusion (extracellular to periplasm)
   (S)-Propane-1,2-diol [extracellular space] <=> (S)-Propane-1,2-diol [periplasm]
   Genes: phoE [b0241] or ompF [b0929] or ompN [b1377] or ompC [b2215]

3. 23cAMP transport via diffusion (extracellular to periplasm)
   2',3'-Cyclic AMP [extracellular space] <=> 2',3'-Cyclic AMP [periplasm]
   Genes: phoE [b0241] or ompF [b0929] or ompN [b1377] or ompC [b2215]

4. 23cCMP transport via diffusion (extracellular to periplasm)
   2',3'-Cyclic CMP [extracellular space] <=> 2',3'-Cyclic CMP [periplasm]
   Genes: phoE [b0241] or ompF [b0929] or ompN [b1377] or ompC [b2215]

5. 23cGMP transport via diffusion (extracellular to periplasm)
   2',3'-Cyclic GMP [extracellular space] <=> 2',3'-Cyclic GMP [periplasm]
   Genes: phoE [b0241] or ompF [b0929] or ompN [b1377] or ompC [b2215]

6. 23cUMP transport via diffusion (extracellular to periplasm)
   2',3'-Cyclic UMP [extracellular space] <=> 2',3'-Cyclic UMP [periplasm]
   Genes: phoE [b0241] or ompF [b0929] or ompN [b1377] or ompC [b2215]

7. 2,3-diaminopropionate transport via diffusion
   2,3-diaminopropionate [extracellular space] <=> 2,3-diaminopropionate [periplasm]
   Genes: phoE [b0241] or ompF [b0929] or ompN [b1377] or ompC [b2215]

8. meso-2,6-Diaminoheptanedioate transport via diffusion (extracellular to periplasm)
   meso-2,6-Diaminoheptanedioate [extracellular space] <=> meso-2,6-Diaminoheptanedioate [periplasm]
   Genes: phoE [b0241] or ompF [b0929] or ompN [b1377] or ompC [b2215]

9. dihydroxyphenylacetaldehyde transport via diffusion (extracellular to periplasm)
   3,4-Dihydroxyphenylacetaldehyde [extracellular space] <=> 3,4-Dihydroxyphenylacetaldehyde [periplasm]
   Genes: phoE [b0241] or ompF [b0929] or ompN [b1377] or ompC [b2215]

10. 3AMP transport via diffusion (extracellular to periplasm)
   3'-AMP [extracellular space] <=> 3'-AMP [periplasm]
   Genes: phoE [b0241] or ompF [b0929] or ompN [b1377] or ompC [b2215]

11. 3CMP transport via diffusion (extracellular to periplasm)
   3'-cmp [extracellular space] <=> 3'-cmp [periplasm]
   Genes: phoE [b0241] or ompF [b0929] or ompN [b1377] or ompC [b2215]

12. 3GMP transport via diffusion (extracellular to periplasm)
   3'-GMP [extracellular space] <=> 3'-GMP [periplasm]
   Genes: ompF [b0929] or ompN [b1377] or ompC [b2215] or phoE [b0241]

13. 3-hydroxypropionate transport via diffusion (extracellular to periplasm)
   3-Hydroxypropanoate [extracellular space] <=> 3-Hydroxypropanoate [periplasm]
   Genes: ompN [b1377] or ompF [b0929] or ompC [b2215] or phoE [b0241]

14. LalaDgluMdap (tripeptide) transport via diffusion (extracellular to periplasm)
   L-alanine-D-glutamate-meso-2,6-diaminoheptanedioate [extracellular space] <=> L-alanine-D-glutamate-meso-2,6-diaminoheptanedioate [periplasm]
   Genes: phoE [b0241] or ompF [b0929] or ompN [b1377] or ompC [b2215]

15. 3UMP transport via diffusion (extracellular to periplasm)
   3'-UMP [extracellular space] <=> 3'-UMP [periplasm]
   Genes: phoE [b0241] or ompF [b0929] or ompN [b1377] or ompC [b2215]

16. 4-hydroxyphenylacetaldehyde transport via diffusion (extracellular to periplasm)
   4-Hydroxyphenylacetaldehyde [extracellular space] <=> 4-Hydroxyphenylacetaldehyde [periplasm]
   Genes: phoE [b0241] or ompF [b0929] or ompN [b1377] or ompC [b2215]

17. LalaDgluMdapDala (pentapeptide) transport via diffusion (extracellular to periplasm)
   L-alanine-D-glutamate-meso-2,6-diaminoheptanedioate-D-alanine [extracellular space] <=> L-alanine-D-glutamate-meso-2,6-diaminoheptanedioate-D-alanine [periplasm]
   Genes: phoE [b0241] or ompF [b0929] or ompN [b1377] or ompC [b2215]

18. 5-Dehydro-D-gluconate transport via diffusion (extracellular to periplasm)
   5-Dehydro-D-gluconate [extracellular space] <=> 5-Dehydro-D-gluconate [periplasm]
   Genes: phoE [b0241] or ompF [b0929] or ompC [b2215] or ompN [b1377]

19. 5-Methylthio-D-ribose transport via proton diffusion (extracellular to periplasm)
   5-Methylthio-D-ribose [extracellular space] <=> 5-Methylthio-D-ribose [periplasm]
   Genes: ompN [b1377] or ompF [b0929] or ompC [b2215] or phoE [b0241]

20. 4-aminobutyrate transport via diffusion (extracellular to periplasm)
   4-Aminobutanoate [extracellular space] <=> 4-Aminobutanoate [periplasm]
   Genes: phoE [b0241] or ompF [b0929] or ompN [b1377] or ompC [b2215]

21. acetoacetate transport via diffusion (extracellular to periplasm)
   Acetoacetate [extracellular space] <=> Acetoacetate [periplasm]
   Genes: phoE [b0241] or ompF [b0929] or ompN [b1377] or ompC [b2215]

22. acetaldehyde transport via diffusion (extracellular to periplasm)
   Acetaldehyde [extracellular space] <=> Acetaldehyde [periplasm]
   Genes: phoE [b0241] or ompF [b0929] or ompN [b1377] or ompC [b2215]

23. N-acetyl-D-galactosamine 1-phosphate transport via diffusion (extracellular to periplasm)
   N-Acetyl-D-galactosamine 1-phosphate [extracellular space] <=> N-Acetyl-D-galactosamine 1-phosphate [periplasm]
   Genes: phoE [b0241] or ompF [b0929] or ompN [b1377] or ompC [b2215]

24. N-acetyl-D-galactosamine transport via diffusion (extracellular to periplasm)
   N-Acetyl-D-galactosamine [extracellular space] <=> N-Acetyl-D-galactosamine [periplasm]
   Genes: phoE [b0241] or ompF [b0929] or ompN [b1377] or ompC [b2215]

25. N-acetyl-D-glucosamine 1-phosphate transport via diffusion (extracellular to periplasm)
   N-Acetyl-D-glucosamine 1-phosphate [extracellular space] <=> N-Acetyl-D-glucosamine 1-phosphate [periplasm]
   Genes: phoE [b0241] or ompF [b0929] or ompN [b1377] or ompC [b2215]

26. N-Acetyl-D-glucosamine transport via diffusion (extracellular to periplasm)
   N-Acetyl-D-glucosamine [extracellular space] <=> N-Acetyl-D-glucosamine [periplasm]
   Genes: phoE [b0241] or ompF [b0929] or ompN [b1377] or ompC [b2215]

27. N-acetyl-D-mannosamine transport via diffusion (extracellular to periplasm)
   N-Acetyl-D-mannosamine [extracellular space] <=> N-Acetyl-D-mannosamine [periplasm]
   Genes: phoE [b0241] or ompF [b0929] or ompN [b1377] or ompC [b2215]

28. N-acetylmuramate transport via diffusion (extracellular to periplasm)
   N-Acetylmuramate [extracellular space] => N-Acetylmuramate [periplasm]
   Genes: phoE [b0241] or ompF [b0929] or ompN [b1377] or ompC [b2215]

29. O-Acetyl-L-serine transport via diffusion (extracellular to periplasm)
   O-Acetyl-L-serine [extracellular space] <=> O-Acetyl-L-serine [periplasm]
   Genes: ompN [b1377] or ompC [b2215] or phoE [b0241] or ompF [b0929]

30. Acetate transport via diffusion (extracellular to periplasm)
   Acetate [extracellular space] <=> Acetate [periplasm]
   Genes: phoE [b0241] or ompF [b0929] or ompN [b1377] or ompC [b2215]

31. adenine transport via diffusion (extracellular to periplasm)
   Adenine [extracellular space] <=> Adenine [periplasm]
   Genes: phoE [b0241] or ompF [b0929] or ompN [b1377] or ompC [b2215]

32. agmatine transport via diffusion (extracellular to periplasm)
   Agmatine [extracellular space] <=> Agmatine [periplasm]
   Genes: phoE [b0241] or ompF [b0929] or ompN [b1377] or ompC [b2215]

33. alpha-ketoglutarate transport via diffusion (extracellular to periplasm)
   2-Oxoglutarate [extracellular space] <=> 2-Oxoglutarate [periplasm]
   Genes: phoE [b0241] or ompF [b0929] or ompN [b1377] or ompC [b2215]

34. D-alanyl-D-alanine (DalaDala) transport via diffusion (extracellular to periplasm)
   D-Alanyl-D-alanine [extracellular space] <=> D-Alanyl-D-alanine [periplasm]
   Genes: phoE [b0241] or ompF [b0929] or ompN [b1377] or ompC [b2215]

35. L-alanine transport via diffusion (extracellular to periplasm)
   L-Alanine [extracellular space] <=> L-Alanine [periplasm]
   Genes: phoE [b0241] or ompF [b0929] or ompN [b1377] or ompC [b2215]

36. allantoin transport via diffusion (extracellular to periplasm)
   Allantoin [extracellular space] <=> Allantoin [periplasm]
   Genes: phoE [b0241] or ompF [b0929] or ompN [b1377] or ompC [b2215]

37. Allose transport via diffusion (extracellular to periplasm)
   D-Allose [extracellular space] <=> D-Allose [periplasm]
   Genes: phoE [b0241] or ompF [b0929] or ompN [b1377] or ompC [b2215]

38. AMP transport via diffusion (extracellular to periplasm)
   AMP [extracellular space] <=> AMP [periplasm]
   Genes: ompC [b2215] or ompF [b0929] or ompN [b1377] or phoE [b0241]

39. GlcNAc-anhMurNAc transport via diffusion (extracellular to periplasm)
   N-Acetyl-D-glucosamine(anhydrous)N-Acetylmuramic acid [extracellular space] <=> N-Acetyl-D-glucosamine(anhydrous)N-Acetylmuramic acid [periplasm]
   Genes: phoE [b0241] or ompF [b0929] or ompN [b1377] or ompC [b2215]

40. arbutin transport via diffusion (extracellular to periplasm)
   Arbutin [extracellular space] => Arbutin [periplasm]
   Genes: ompC [b2215] or ompN [b1377] or phoE [b0241] or ompF [b0929]

41. L-arabinose transport via diffusion (extracellular to periplasm)
   L-Arabinose [extracellular space] <=> L-Arabinose [periplasm]
   Genes: phoE [b0241] or ompF [b0929] or ompN [b1377] or ompC [b2215]

42. L-arginine transport via diffusion (extracellular to periplasm)
   L-Arginine [extracellular space] <=> L-Arginine [periplasm]
   Genes: phoE [b0241] or ompF [b0929] or ompN [b1377] or ompC [b2215]

43. L-ascorbate transport via diffusion (extracellular to periplasm)
   L-Ascorbate [extracellular space] <=> L-Ascorbate [periplasm]
   Genes: phoE [b0241] or ompF [b0929] or ompN [b1377] or ompC [b2215]

44. L-asparagine transport via diffusion (extracellular to periplasm)
   L-Asparagine [extracellular space] <=> L-Asparagine [periplasm]
   Genes: phoE [b0241] or ompF [b0929] or ompN [b1377] or ompC [b2215]

45. arsenite transport via diffusion (extracellular to periplasm)
   arsenite [extracellular space] <=> arsenite [periplasm]
   Genes: phoE [b0241] or ompF [b0929] or ompN [b1377] or ompC [b2215]

46. L-aspartate transport via diffusion (extracellular to periplasm)
   L-Aspartate [extracellular space] <=> L-Aspartate [periplasm]
   Genes: phoE [b0241] or ompF [b0929] or ompN [b1377] or ompC [b2215]

47. beta-alanine transport via diffusion (extracellular to periplasm)
   beta-Alanine [extracellular space] <=> beta-Alanine [periplasm]
   Genes: phoE [b0241] or ompF [b0929] or ompN [b1377] or ompC [b2215]

48. Biotin transport via diffusion (extracellular to periplasm)
   Biotin [extracellular space] <=> Biotin [periplasm]
   Genes: ompC [b2215] or ompN [b1377] or phoE [b0241] or ompF [b0929]

49. butanesulfonate transport via diffusion (extracellular to periplasm)
   butanesulfonate [extracellular space] <=> butanesulfonate [periplasm]
   Genes: phoE [b0241] or ompF [b0929] or ompN [b1377] or ompC [b2215]

50. Butyrate transport via diffusion (extracellular to periplasm)
   Butyrate (n-C4:0) [extracellular space] <=> Butyrate (n-C4:0) [periplasm]
   Genes: phoE [b0241] or ompF [b0929] or ompN [b1377] or ompC [b2215]

51. calcium (Ca+2) transport via diffusion (extracellular to periplasm), EC 3.6.3.8
   Calcium [extracellular space] <=> Calcium [periplasm]
   Genes: phoE [b0241] or ompF [b0929] or ompN [b1377] or ompC [b2215]

52. cadmium (Cd+2) transport via diffusion (extracellular to periplasm)
   Cadmium [extracellular space] <=> Cadmium [periplasm]
   Genes: phoE [b0241] or ompF [b0929] or ompN [b1377] or ompC [b2215]

53. L-Cysteinylglycine transport via diffusion (extracellular to periplasm)
   Cys-Gly [extracellular space] <=> Cys-Gly [periplasm]
   Genes: phoE [b0241] or ompF [b0929] or ompN [b1377] or ompC [b2215]

54. choline transport via diffusion (extracellular to periplasm)
   Choline [extracellular space] <=> Choline [periplasm]
   Genes: phoE [b0241] or ompF [b0929] or ompN [b1377] or ompC [b2215]

55. chitobiose transport via diffusion (extracellular to periplasm)
   N,N'-diacetylchitobiose [extracellular space] <=> N,N'-diacetylchitobiose [periplasm]
   Genes: ompC [b2215] or ompF [b0929] or ompN [b1377] or phoE [b0241]

56. citrate transport via diffusion (extracellular to periplasm)
   Citrate [extracellular space] <=> Citrate [periplasm]
   Genes: phoE [b0241] or ompF [b0929] or ompN [b1377] or ompC [b2215]

57. chloride (Cl-1) transport via diffusion (extracellular to periplasm)
   Chloride [extracellular space] <=> Chloride [periplasm]
   Genes: phoE [b0241] or ompF [b0929] or ompN [b1377] or ompC [b2215]

58. CMP transport via diffusion (extracellular to periplasm)
   CMP [extracellular space] <=> CMP [periplasm]
   Genes: phoE [b0241] or ompF [b0929] or ompN [b1377] or ompC [b2215]

59. Chloramphenicol transport via diffusion (extracellular to periplasm)
   Chloramphenicol [extracellular space] <=> Chloramphenicol [periplasm]
   Genes: ompN [b1377] or ompC [b2215] or ompF [b0929] or phoE [b0241]

60. CO2 transport via diffusion (extracellular to periplasm)
   CO2 [extracellular space] <=> CO2 [periplasm]
   Genes: phoE [b0241] or ompF [b0929] or ompN [b1377] or ompC [b2215]

61. cobalt (Co+2) transport via diffusion (extracellular to periplasm)
   Co2+ [extracellular space] <=> Co2+ [periplasm]
   Genes: phoE [b0241] or ompF [b0929] or ompN [b1377] or ompC [b2215]

62. D-carnitine transport via diffusion (extracellular to periplasm)
   D-Carnitine [extracellular space] <=> D-Carnitine [periplasm]
   Genes: ompN [b1377] or ompC [b2215] or ompF [b0929] or phoE [b0241]

63. L-carnitine transport via diffusion (extracellular to periplasm)
   L-Carnitine [extracellular space] <=> L-Carnitine [periplasm]
   Genes: phoE [b0241] or ompF [b0929] or ompN [b1377] or ompC [b2215]

64. cytosine transport via diffusion (extracellular to periplasm)
   Cytosine [extracellular space] <=> Cytosine [periplasm]
   Genes: phoE [b0241] or ompF [b0929] or ompN [b1377] or ompC [b2215]

65. copper (Cu+2) transport via diffusion (extracellular to periplasm)
   Cu2+ [extracellular space] <=> Cu2+ [periplasm]
   Genes: ompC [b2215] or phoE [b0241] or ompF [b0929] or ompN [b1377]

66. copper (Cu+1) transport via diffusion (extracellular to periplasm)
   Cu+ [extracellular space] <=> Cu+ [periplasm]
   Genes: phoE [b0241] or ompF [b0929] or ompN [b1377] or ompC [b2215]

67. Cyanide transport via diffusion (extracellular to periplasm)
   Hydrogen cyanide [extracellular space] <=> Hydrogen cyanide [periplasm]
   Genes: phoE [b0241] or ompF [b0929] or ompN [b1377] or ompC [b2215]

68. Cyanate transport via diffusion (extracellular to periplasm)
   Cyanate [extracellular space] <=> Cyanate [periplasm]
   Genes: phoE [b0241] or ompF [b0929] or ompN [b1377] or ompC [b2215]

69. D-cysteine transport via diffusion (extracellular to periplasm)
   D-Cysteine [extracellular space] <=> D-Cysteine [periplasm]
   Genes: phoE [b0241] or ompF [b0929] or ompN [b1377] or ompC [b2215]

70. L-cysteine transport via diffusion (extracellular to periplasm)
   L-Cysteine [extracellular space] <=> L-Cysteine [periplasm]
   Genes: phoE [b0241] or ompF [b0929] or ompN [b1377] or ompC [b2215]

71. cytidine transport via diffusion (extracellular to periplasm)
   Cytidine [extracellular space] <=> Cytidine [periplasm]
   Genes: phoE [b0241] or ompF [b0929] or ompN [b1377] or ompC [b2215]

72. D-lactate transport via diffusion (extracellular to periplasm)
   D-Lactate [extracellular space] <=> D-Lactate [periplasm]
   Genes: phoE [b0241] or ompF [b0929] or ompN [b1377] or ompC [b2215]

73. D-Alanine transport via diffusion (extracellular to periplasm)
   D-Alanine [extracellular space] <=> D-Alanine [periplasm]
   Genes: phoE [b0241] or ompF [b0929] or ompN [b1377] or ompC [b2215]

74. dAMP transport via diffusion (extracellular to periplasm)
   dAMP [extracellular space] <=> dAMP [periplasm]
   Genes: phoE [b0241] or ompF [b0929] or ompN [b1377] or ompC [b2215]

75. 1,5-Diaminopentane transport via diffusion (extracellular to periplasm)
   1,5-Diaminopentane [extracellular space] <=> 1,5-Diaminopentane [periplasm]
   Genes: phoE [b0241] or ompF [b0929] or ompN [b1377] or ompC [b2215]

76. Decanoate transport via diffusion (extracellular to periplasm)
   Decanoate (n-C10:0) [extracellular space] <=> Decanoate (n-C10:0) [periplasm]
   Genes: phoE [b0241] or ompF [b0929] or ompN [b1377] or ompC [b2215]

77. dCMP transport via diffusion (extracellular to periplasm)
   dCMP [extracellular space] <=> dCMP [periplasm]
   Genes: phoE [b0241] or ompF [b0929] or ompN [b1377] or ompC [b2215]

78. 2-dehydro-3-deoxy-D-gluconate transport via diffusion (extracellular to periplasm)
   2-Dehydro-3-deoxy-D-gluconate [extracellular space] <=> 2-Dehydro-3-deoxy-D-gluconate [periplasm]
   Genes: ompF [b0929] or ompN [b1377] or ompC [b2215] or phoE [b0241]

79. dGMP transport via diffusion (extracellular to periplasm)
   dGMP [extracellular space] <=> dGMP [periplasm]
   Genes: phoE [b0241] or ompF [b0929] or ompN [b1377] or ompC [b2215]

80. deoxyguanosine transport via diffusion (extracellular to periplasm)
   Deoxyguanosine [extracellular space] <=> Deoxyguanosine [periplasm]
   Genes: phoE [b0241] or ompF [b0929] or ompN [b1377] or ompC [b2215]

81. Dihydroxyacetone transport via diffusion (extracellular to periplasm)
   Dihydroxyacetone [extracellular space] <=> Dihydroxyacetone [periplasm]
   Genes: phoE [b0241] or ompF [b0929] or ompN [b1377] or ompC [b2215]

82. dIMP transport via diffusion (extracellular to periplasm)
   dIMP [extracellular space] <=> dIMP [periplasm]
   Genes: phoE [b0241] or ompF [b0929] or ompN [b1377] or ompC [b2215]

83. deoxyinosine transport via diffusion (extracellular to periplasm)
   Deoxyinosine [extracellular space] <=> Deoxyinosine [periplasm]
   Genes: phoE [b0241] or ompF [b0929] or ompN [b1377] or ompC [b2215]

84. Dimethyl sulfoxide transport via diffusion (extracellular to periplasm)
   Dimethyl sulfoxide [extracellular space] <=> Dimethyl sulfoxide [periplasm]
   Genes: phoE [b0241] or ompF [b0929] or ompN [b1377] or ompC [b2215]

85. Dimethyl sulfide transport via diffusion (extracellular to periplasm)
   Dimethyl sulfide [extracellular space] <=> Dimethyl sulfide [periplasm]
   Genes: phoE [b0241] or ompF [b0929] or ompN [b1377] or ompC [b2215]

86. dopamine transport via diffusion (extracellular to periplasm)
   Dopamine [extracellular space] <=> Dopamine [periplasm]
   Genes: phoE [b0241] or ompF [b0929] or ompN [b1377] or ompC [b2215]

87. Doxorubicin transport via diffusion (extracellular to periplasm)
   doxorubicin [extracellular space] <=> doxorubicin [periplasm]
   Genes: ompN [b1377] or ompC [b2215] or ompF [b0929] or phoE [b0241]

88. D-serine transport via diffusion (extracellular to periplasm)
   D-Serine [extracellular space] <=> D-Serine [periplasm]
   Genes: phoE [b0241] or ompF [b0929] or ompN [b1377] or ompC [b2215]

89. dTMP transport via diffusion (extracellular to periplasm)
   dTMP [extracellular space] <=> dTMP [periplasm]
   Genes: phoE [b0241] or ompF [b0929] or ompN [b1377] or ompC [b2215]

90. dUMP transport via diffusion (extracellular to periplasm)
   dUMP [extracellular space] <=> dUMP [periplasm]
   Genes: phoE [b0241] or ompF [b0929] or ompN [b1377] or ompC [b2215]

91. ethanolamine transport via diffusion (extracellular)
   Ethanolamine [extracellular space] <=> Ethanolamine [periplasm]
   Genes: phoE [b0241] or ompF [b0929] or ompN [b1377] or ompC [b2215]

92. ethanesulfonate transport via diffusion (extracellular to periplasm)
   ethanesulfonate [extracellular space] <=> ethanesulfonate [periplasm]
   Genes: phoE [b0241] or ompF [b0929] or ompN [b1377] or ompC [b2215]

93. ethanol transport via diffusion (extracellular to periplasm)
   Ethanol [extracellular space] <=> Ethanol [periplasm]
   Genes: phoE [b0241] or ompF [b0929] or ompN [b1377] or ompC [b2215]

94. fructose 6-phosphate transport via diffusion (extracellular to periplasm)
   D-Fructose 6-phosphate [extracellular space] <=> D-Fructose 6-phosphate [periplasm]
   Genes: phoE [b0241] or ompF [b0929] or ompN [b1377] or ompC [b2215]

95. formaldehyde transport via diffusion (extracellular to periplasm)
   Formaldehyde [extracellular space] <=> Formaldehyde [periplasm]
   Genes: phoE [b0241] or ompF [b0929] or ompN [b1377] or ompC [b2215]

96. iron (II) transport via diffusion (extracellular to periplasm)
   Fe2+ [extracellular space] <=> Fe2+ [periplasm]
   Genes: phoE [b0241] or ompF [b0929] or ompN [b1377] or ompC [b2215]

97. iron (III) transport via diffusion (extracellular to periplasm)
   Fe3+ [extracellular space] <=> Fe3+ [periplasm]
   Genes: phoE [b0241] or ompF [b0929] or ompN [b1377] or ompC [b2215]

98. formate transport via diffusion (extracellular to periplasm)
   Formate [extracellular space] <=> Formate [periplasm]
   Genes: phoE [b0241] or ompF [b0929] or ompN [b1377] or ompC [b2215]

99. fructoselysine transporter via diffusion (extracellular)
   fructoselysine [extracellular space] <=> fructoselysine [periplasm]
   Genes: phoE [b0241] or ompF [b0929] or ompN [b1377] or ompC [b2215]

100. D-fructuronate transport via diffusion (extracellular)
   D-Fructuronate [extracellular space] <=> D-Fructuronate [periplasm]
   Genes: phoE [b0241] or ompF [b0929] or ompN [b1377] or ompC [b2215]

101. D-fructose transport via diffusion (extracellular to periplasm)
   D-Fructose [extracellular space] <=> D-Fructose [periplasm]
   Genes: phoE [b0241] or ompF [b0929] or ompN [b1377] or ompC [b2215]

102. L-fucose transport via diffusion (extracellular to periplasm)
   L-Fucose [extracellular space] <=> L-Fucose [periplasm]
   Genes: phoE [b0241] or ompF [b0929] or ompN [b1377] or ompC [b2215]

103. Fumarate transport via diffusion (extracellular to periplasm)
   Fumarate [extracellular space] <=> Fumarate [periplasm]
   Genes: phoE [b0241] or ompF [b0929] or ompN [b1377] or ompC [b2215]

104. Fusidic acid transport via diffusion (extracellular to periplasm)
   fusidic acid [extracellular space] <=> fusidic acid [periplasm]
   Genes: ompN [b1377] or ompC [b2215] or ompF [b0929] or phoE [b0241]

105. D-glucose 1-phosphate transport via diffusion
   D-Glucose 1-phosphate [extracellular space] <=> D-Glucose 1-phosphate [periplasm]
   Genes: phoE [b0241] or ompF [b0929] or ompN [b1377] or ompC [b2215]

106. glycero-3-phosphocholine transport via diffusion (extracellular to periplasm)
   sn-Glycero-3-phosphocholine [extracellular space] <=> sn-Glycero-3-phosphocholine [periplasm]
   Genes: phoE [b0241] or ompF [b0929] or ompN [b1377] or ompC [b2215]

107. glycero-3-phosphoethanolamine transport via diffusion (extracellular to periplasm)
   sn-Glycero-3-phosphoethanolamine [extracellular space] <=> sn-Glycero-3-phosphoethanolamine [periplasm]
   Genes: ompF [b0929] or ompN [b1377] or ompC [b2215] or phoE [b0241]

108. glycerophoglycerol transport via diffusion (extracellular to periplasm)
   Glycerophosphoglycerol [extracellular space] <=> Glycerophosphoglycerol [periplasm]
   Genes: phoE [b0241] or ompF [b0929] or ompN [b1377] or ompC [b2215]

109. glycero-3-phospho-1-inositol transport via diffusion (extracellular to periplasm)
   sn-Glycero-3-phospho-1-inositol [extracellular space] <=> sn-Glycero-3-phospho-1-inositol [periplasm]
   Genes: phoE [b0241] or ompF [b0929] or ompN [b1377] or ompC [b2215]

110. glycerophosphserine transport via diffusion (extracellular to periplasm)
   Glycerophosphoserine [extracellular space] <=> Glycerophosphoserine [periplasm]
   Genes: phoE [b0241] or ompF [b0929] or ompN [b1377] or ompC [b2215]

111. glucose 6-phosphate transport via diffusion (extracellular to periplasm)
   D-Glucose 6-phosphate [extracellular space] <=> D-Glucose 6-phosphate [periplasm]
   Genes: phoE [b0241] or ompF [b0929] or ompN [b1377] or ompC [b2215]

112. D-galactose 1-phosphate transport via diffusion (extracellular to periplasm)
   alpha-D-Galactose 1-phosphate [extracellular space] <=> alpha-D-Galactose 1-phosphate [periplasm]
   Genes: phoE [b0241] or ompF [b0929] or ompN [b1377] or ompC [b2215]

113. beta D-galactose transport via diffusion (extracellular to periplasm)
   beta D-Galactose [extracellular space] <=> beta D-Galactose [periplasm]
   Genes: phoE [b0241] or ompF [b0929] or ompN [b1377] or ompC [b2215]

114. L-galactonate transport via diffusion (extracellular to periplasm)
   L-Galactonate [extracellular space] <=> L-Galactonate [periplasm]
   Genes: ompC [b2215] or ompN [b1377] or ompF [b0929] or phoE [b0241]

115. D-galactonate transport via diffusion (extracellular to periplasm)
   D-Galactonate [extracellular space] <=> D-Galactonate [periplasm]
   Genes: phoE [b0241] or ompF [b0929] or ompN [b1377] or ompC [b2215]

116. D-galactarte transport via diffusion (extracellular to periplasm)
   D-Galactarate [extracellular space] <=> D-Galactarate [periplasm]
   Genes: phoE [b0241] or ompF [b0929] or ompN [b1377] or ompC [b2215]

117. Galactitol transport via diffusion (extracellular to periplasm)
   Galactitol [extracellular space] <=> Galactitol [periplasm]
   Genes: phoE [b0241] or ompF [b0929] or ompN [b1377] or ompC [b2215]

118. D-galacturonate transport via diffusion (extracellular to periplasm)
   D-Galacturonate [extracellular space] <=> D-Galacturonate [periplasm]
   Genes: phoE [b0241] or ompF [b0929] or ompN [b1377] or ompC [b2215]

119. D-galactose transport via diffusion (extracellular to periplasm)
   D-Galactose [extracellular space] <=> D-Galactose [periplasm]
   Genes: phoE [b0241] or ompF [b0929] or ompN [b1377] or ompC [b2215]

120. D-glucosamine 6-phosphate transport via diffusion (extracellular to periplasm)
   D-Glucosamine 6-phosphate [extracellular space] <=> D-Glucosamine 6-phosphate [periplasm]
   Genes: phoE [b0241] or ompF [b0929] or ompN [b1377] or ompC [b2215]

121. D-glucosamine transport via diffusion (extracellular to periplasm)
   D-Glucosamine [extracellular space] <=> D-Glucosamine [periplasm]
   Genes: phoE [b0241] or ompF [b0929] or ompN [b1377] or ompC [b2215]

122. gamma-butyrobetaine transport via diffusion (extracellular to periplasm)
   gamma-butyrobetaine [extracellular space] <=> gamma-butyrobetaine [periplasm]
   Genes: phoE [b0241] or ompF [b0929] or ompN [b1377] or ompC [b2215]

123. GDP transport via diffusion (extracellular to periplasm)
   GDP [extracellular space] <=> GDP [periplasm]
   Genes: ompN [b1377] or ompC [b2215] or ompF [b0929] or phoE [b0241]

124. D-gluconate transport via diffusion (extracellular to periplasm)
   D-Gluconate [extracellular space] <=> D-Gluconate [periplasm]
   Genes: phoE [b0241] or ompF [b0929] or ompN [b1377] or ompC [b2215]

125. D-glucarate transport via diffusion (extracellular to periplasm)
   D-Glucarate [extracellular space] <=> D-Glucarate [periplasm]
   Genes: phoE [b0241] or ompF [b0929] or ompN [b1377] or ompC [b2215]

126. D-glucuronate 1-phosphate transport via diffusion (extracellular to periplasm)
   D-Glucuronate 1-phosphate [extracellular space] <=> D-Glucuronate 1-phosphate [periplasm]
   Genes: phoE [b0241] or ompF [b0929] or ompN [b1377] or ompC [b2215]

127. D-glucuronat transport via diffusion (extracellular to periplasm)
   D-Glucuronate [extracellular space] <=> D-Glucuronate [periplasm]
   Genes: phoE [b0241] or ompF [b0929] or ompN [b1377] or ompC [b2215]

128. glucose transport via diffusion (extracellular to periplasm)
   D-Glucose [extracellular space] <=> D-Glucose [periplasm]
   Genes: phoE [b0241] or ompF [b0929] or ompN [b1377] or ompC [b2215]

129. L-glutamine transport via diffusion (extracellular to periplasm)
   L-Glutamine [extracellular space] <=> L-Glutamine [periplasm]
   Genes: phoE [b0241] or ompF [b0929] or ompN [b1377] or ompC [b2215]

130. L-glutamate transport via diffusion (extracellular to periplasm)
   L-Glutamate [extracellular space] <=> L-Glutamate [periplasm]
   Genes: phoE [b0241] or ompF [b0929] or ompN [b1377] or ompC [b2215]

131. Glyceraldehyde transport via diffusion (extracellular to periplasm)
   D-Glyceraldehyde [extracellular space] <=> D-Glyceraldehyde [periplasm]
   Genes: phoE [b0241] or ompF [b0929] or ompN [b1377] or ompC [b2215]

132. Glycine betaine transport via diffusion (extracellular to periplasm)
   Glycine betaine [extracellular space] <=> Glycine betaine [periplasm]
   Genes: phoE [b0241] or ompF [b0929] or ompN [b1377] or ompC [b2215]

133. Glycerol-2-phosphate transport via diffusion (extracellular to periplasm)
   Glycerol 2-phosphate [extracellular space] <=> Glycerol 2-phosphate [periplasm]
   Genes: ompC [b2215] or phoE [b0241] or ompF [b0929] or ompN [b1377]